AGORA2 Escherichia coli O104 H4 str Ec11 6006: Plant polysaccharide degradation
Organism: Escherichia coli O104 H4 str Ec11 6006
6 reactions and 6 genes.

1. UDP-apiose:apigenin 7-O-beta-D-glucoside 2-O-beta-D-apiofuranosyltransferase (ABGAFT)
   Apigenin 7-O-beta-D-glucoside + UDP-apiose <=> Apigenin 7-O-[beta-D-apiosyl-(1->2)-beta-D-glucoside] + H+ + UDP  (cytosol)
   Genes: BAE67_RS16980

2. ATP:L-arabinose 1-phosphotransferase (ARABPT)
   L-arabinose + ATP <=> ADP + beta-L-Arabinose 1-phosphate  (cytosol)
   Genes: WP_000144117.1 or BAE67_RS11930

3. a-galactosidase (melibiose) (GALS3), EC 3.2.1.22
   H2O + Melibiose => D-Galactose + D-glucose  (cytosol)
   Genes: BAE67_RS13055

4. a-galactosidase (stachyose) (STYSGH), EC 3.2.1.22
   H2O + Stachyose <=> D-Galactose + Raffinose  (cytosol)
   Genes: BAE67_RS13055

5. Raffinose galactohydrolase (RAFGH), EC 3.2.1.22
   H2O + Raffinose => D-Galactose + Sucrose  (cytosol)
   Genes: BAE67_RS13055

6. sucrose hydrolyzing enzyme (SUCR), EC 3.2.1.26
   H2O + Sucrose => D-Fructose + D-glucose  (cytosol)
   Genes: BAE67_RS18540 or WP_000649004.1

Genes: BAE67_RS16980, WP_000144117.1, BAE67_RS11930, BAE67_RS13055, BAE67_RS18540, WP_000649004.1